Amino acids and related molecules in an organism or community that the file does not name
Subsystem of CL_bin_17_pep (JianfengLiu1/Biohydrogen_GEMs_iMeta), a genome-scale metabolic model of an organism or community that the file does not name. It holds 6 reactions and 4 genes.
The model file names no subsystems; reactions are grouped by the subsystem or pathway that their identifiers have in BiGG, VMH, KEGG or MetaCyc, so a group may be only a fragment of its pathway.

1. Arginase (ARGN_1), EC 3.5.3.1
   L-Arginine + H2O -> L Ornithine + Urea  (cytosol)
   Genes: CL_bin_17_GM000148
   Rhea 20569, 20570; KEGG R00551; MetaNetX MNXR95945

2. Ornithine transacetylase (ORNTAC_1), EC 2.3.1.35
   N2-Acetyl-L-ornithine + L-Glutamate <-> N-Acetyl-L-glutamate + L Ornithine  (cytosol)
   Rhea 15349, 15350; KEGG R02282; MetaNetX MNXR102221

3. O succinylhomoserine lyase  methanethiol (SHSL3), EC 4.2.99.9
   Methanethiol + O-Succinyl-L-homoserine -> H+ + L-Methionine + Succinate  (cytosol)
   Genes: CL_bin_17_GM000496
   MetaNetX MNXR104383

4. L methionine R oxide  H2O2 (METSR_R2)
   Hydrogen peroxide + L-Methionine -> H2O + L methionine R oxide  (cytosol)
   Genes: CL_bin_17_GM000885
   MetaNetX MNXR101486

5. L methionine R oxide reductase  trdrd (METSR_R1)
   L methionine R oxide + Reduced thioredoxin -> H2O + L-Methionine + Oxidized thioredoxin  (cytosol)
   Genes: CL_bin_17_GM000885
   MetaNetX MNXR101485

6. Tryptophanase  L cysteine (TRPAS1), EC 4.4.1.1, 4.4.1.28, 4.4.1.8
   L-Cysteine + H2O -> Hydrogen sulfide + Ammonium + Pyruvate  (cytosol)
   Genes: CL_bin_17_GM001061
   Rhea 24931, 24932; KEGG R00782; MetaNetX MNXR96994

Genes: CL_bin_17_GM000148, CL_bin_17_GM000885, CL_bin_17_GM000496, CL_bin_17_GM001061